Pathway: Biosynthesis of nucleotide sugars - Candidatus Palibaumannia cicadellinicola B-GSS
KEGG pathway bcig01250
Organism: Candidatus Palibaumannia cicadellinicola B-GSS (Prokaryotes > Bacteria > other Gammaproteobacteria > Palibaumannia)
Derived from the reference map by orthology, which does not show that the pathway is active here.
Class: Pathway map

[UDP-MurNAc biosynthesis, Fru-6P => UDP-MurNAc (module M00995, complete in this genome)]
(1) D-Fructose 6-phosphate => D-Glucosamine 6-phosphate. L-Glutamine + D-Fructose 6-phosphate <=> L-Glutamate + D-Glucosamine 6-phosphate (R00768, EC 2.6.1.16). Catalysed by glutamine---fructose-6-phosphate transaminase (isomerizing): glmS (AB162_117).
(2) D-Glucosamine 6-phosphate => alpha-D-Glucosamine 1-phosphate. alpha-D-Glucosamine 1-phosphate <=> D-Glucosamine 6-phosphate (R02060, EC 5.4.2.10). Catalysed by phosphoglucosamine mutase: glmM (AB162_582).
(3) alpha-D-Glucosamine 1-phosphate => N-Acetyl-alpha-D-glucosamine 1-phosphate. Acetyl-CoA + alpha-D-Glucosamine 1-phosphate <=> CoA + N-Acetyl-alpha-D-glucosamine 1-phosphate (R05332, EC 2.3.1.157). Catalysed by bifunctional UDP-N-acetylglucosamine pyrophosphorylase / glucosamine-1-phosphate N-acetyltransferase: glmU (AB162_118).
(4) N-Acetyl-alpha-D-glucosamine 1-phosphate => UDP-N-acetyl-alpha-D-glucosamine. UTP + N-Acetyl-alpha-D-glucosamine 1-phosphate <=> Diphosphate + UDP-N-acetyl-alpha-D-glucosamine (R00416, EC 2.7.7.23). Catalysed by bifunctional UDP-N-acetylglucosamine pyrophosphorylase / glucosamine-1-phosphate N-acetyltransferase: glmU.
(5) UDP-N-acetyl-alpha-D-glucosamine => UDP-N-acetyl-3-(1-carboxyvinyl)-D-glucosamine. Phosphoenolpyruvate + UDP-N-acetyl-alpha-D-glucosamine <=> UDP-N-acetyl-3-(1-carboxyvinyl)-D-glucosamine + Orthophosphate (R00660, EC 2.5.1.7). Catalysed by UDP-N-acetylglucosamine 1-carboxyvinyltransferase: murA (AB162_027).
(6) UDP-N-acetyl-3-(1-carboxyvinyl)-D-glucosamine => UDP-N-acetylmuramate. UDP-N-acetylmuramate + NAD+ <=> UDP-N-acetyl-3-(1-carboxyvinyl)-D-glucosamine + NADH + H+ (R03191, EC 1.3.1.98). Catalysed by UDP-N-acetylmuramate dehydrogenase: murB (AB162_450). Alternatively: UDP-N-acetylmuramate + NADP+ <=> UDP-N-acetyl-3-(1-carboxyvinyl)-D-glucosamine + NADPH + H+ (R03192, EC 1.3.1.98). Catalysed by UDP-N-acetylmuramate dehydrogenase: murB.

[Further reactions]
- alpha-D-Glucose 6-phosphate <=> D-Fructose 6-phosphate (R13199, EC 5.3.1.9). Catalysed by glucose-6-phosphate isomerase: pgi (AB162_011).

[Modules complete in this genome]
- UDP-GlcNAc biosynthesis, prokaryotes, Fru-6P => UDP-GlcNAc (M00909)
- UDP-MurNAc biosynthesis, Fru-6P => UDP-MurNAc (M00995)
